Metabolic pathways - Bacillus cereus FRI-35 (part 4 of 8)
KEGG pathway bcer01100
Organism: Bacillus cereus FRI-35 (Prokaryotes > Bacteria > Bacilli > Bacillus)
Projected from a reference pathway through KEGG orthologs, so not all of it need apply to this organism.

## Proline biosynthesis, glutamate => proline (module M00015, complete in this genome)
2) L-Glutamyl 5-phosphate <=> L-Glutamate 5-semialdehyde. L-Glutamate 5-semialdehyde + Orthophosphate + NADP+ <=> L-Glutamyl 5-phosphate + NADPH + H+ (R03313, EC 1.2.1.41). Catalysed by glutamate-5-semialdehyde dehydrogenase: proA (BCK_19945).
3) L-Glutamate 5-semialdehyde <=> (S)-1-Pyrroline-5-carboxylate. L-Glutamate 5-semialdehyde <=> (S)-1-Pyrroline-5-carboxylate + H2O (R03314). Non-enzymatic.
4) (S)-1-Pyrroline-5-carboxylate <=> L-Proline. Reaction R01251 (BCK_06935, BCK_14515, BCK_19935), as in step 3 of module M00972.

## Pyruvate oxidation, pyruvate => acetyl-CoA (module M00307, complete in this genome)
1) Pyruvate + Thiamin diphosphate => 2-(alpha-Hydroxyethyl)thiamine diphosphate. Pyruvate + Thiamin diphosphate <=> 2-(alpha-Hydroxyethyl)thiamine diphosphate + CO2 (R00014, EC 1.2.4.1, 2.2.1.6). Catalysed by pyruvate dehydrogenase E1 component subunit alpha: BCK_15370; pyruvate dehydrogenase E1 component subunit beta: BCK_15375; acetolactate synthase I/II/III large subunit: BCK_01390, BCK_03875, BCK_25340; acetolactate synthase I/III small subunit: ilvH, BCK_25335.
2) 2-(alpha-Hydroxyethyl)thiamine diphosphate + Enzyme N6-(lipoyl)lysine <=> [Dihydrolipoyllysine-residue acetyltransferase] S-acetyldihydrolipoyllysine + Thiamin diphosphate (R03270, EC 1.2.4.1). Catalysed by pyruvate dehydrogenase E1 component subunit alpha: BCK_15370; pyruvate dehydrogenase E1 component subunit beta: BCK_15375.
3) [Dihydrolipoyllysine-residue acetyltransferase] S-acetyldihydrolipoyllysine => Acetyl-CoA + Enzyme N6-(dihydrolipoyl)lysine. Acetyl-CoA + Enzyme N6-(dihydrolipoyl)lysine <=> CoA + [Dihydrolipoyllysine-residue acetyltransferase] S-acetyldihydrolipoyllysine (R02569, EC 2.3.1.12). Catalysed by pyruvate dehydrogenase E2 component (dihydrolipoyllysine-residue acetyltransferase): BCK_15380, BCK_21030.
* Alternative to steps 1-3: Pyruvate <=> Acetyl-CoA. Pyruvate + CoA + NAD+ <=> Acetyl-CoA + CO2 + NADH + H+ (R00209, EC 1.2.1.104). Catalysed by pyruvate dehydrogenase E1 component subunit alpha: BCK_15370; pyruvate dehydrogenase E1 component subunit beta: BCK_15375; dihydrolipoyl dehydrogenase: BCK_14365, BCK_15385, acoL; pyruvate dehydrogenase E2 component (dihydrolipoyllysine-residue acetyltransferase): BCK_15380, BCK_21030. Alternatively: 2 Reduced ferredoxin + Acetyl-CoA + CO2 + 2 H+ <=> 2 Oxidized ferredoxin + Pyruvate + CoA (R01196, EC 1.2.7.11). Catalysed by 2-oxoglutarate/2-oxoacid ferredoxin oxidoreductase subunit alpha: BCK_16370; 2-oxoglutarate/2-oxoacid ferredoxin oxidoreductase subunit beta: BCK_16375.
4) Enzyme N6-(dihydrolipoyl)lysine <=> Enzyme N6-(lipoyl)lysine. Reaction R07618 (BCK_14365, BCK_15385, acoL), as in step 6 of module M00009.

## Phosphatidylethanolamine (PE) biosynthesis, PA => PS => PE (module M00093, complete in this genome)
1) Phosphatidate <=> CDP-diacylglycerol. CTP + Phosphatidate <=> Diphosphate + CDP-diacylglycerol (R01799, EC 2.7.7.41). Catalysed by phosphatidate cytidylyltransferase: BCK_16140.
2) CDP-diacylglycerol <=> Phosphatidylserine. CDP-diacylglycerol + L-Serine <=> CMP + Phosphatidylserine (R01800, EC 2.7.8.8). Catalysed by CDP-diacylglycerol---serine O-phosphatidyltransferase: BCK_01295, BCK_03440.
3) Phosphatidylserine <=> Phosphatidylethanolamine. Phosphatidylserine <=> Phosphatidylethanolamine + CO2 (R02055, EC 4.1.1.65). Catalysed by phosphatidylserine decarboxylase: BCK_13490.

## Arginine biosynthesis, ornithine => arginine (module M00844, complete in this genome)
1) Carbamoyl phosphate + L-Ornithine <=> L-Citrulline. Carbamoyl phosphate + L-Ornithine <=> Orthophosphate + L-Citrulline (R01398, EC 2.1.3.3). Catalysed by ornithine carbamoyltransferase: BCK_06015, BCK_14555.
2) L-Citrulline + L-Aspartate <=> N-(L-Arginino)succinate. ATP + L-Citrulline + L-Aspartate <=> AMP + Diphosphate + N-(L-Arginino)succinate (R01954, EC 6.3.4.5). Catalysed by argininosuccinate synthase: BCK_12050.
3) N-(L-Arginino)succinate <=> L-Arginine + Fumarate. N-(L-Arginino)succinate <=> Fumarate + L-Arginine (R01086, EC 4.3.2.1). Catalysed by argininosuccinate lyase: BCK_12055, BCK_17515.

## Lipoic acid biosynthesis, animals and bacteria, octanoyl-ACP => dihydrolipoyl-H => dihydrolipoyl-E2 (module M00883, complete in this genome)
1) Octanoyl-[acp] <=> [Glycine cleavage system H]-N6-octanoyl-L-lysine. Octanoyl-[acp] + Glycine cleavage system H <=> [Glycine cleavage system H]-N6-octanoyl-L-lysine + Acyl-carrier protein (R12428, EC 2.3.1.181). Catalysed by lipoyl(octanoyl) transferase: BCK_14140.
2) [Glycine cleavage system H]-N6-octanoyl-L-lysine <=> Dihydrolipoylprotein. [Glycine cleavage system H]-N6-octanoyl-L-lysine + [Fe-S] cluster scaffold protein carrying a [4Fe-4S]2+ cluster + 2 S-Adenosyl-L-methionine + 2 Reduced [2Fe-2S] ferredoxin + 8 H+ <=> Dihydrolipoylprotein + [Fe-S] cluster scaffold protein + 2 Hydrogen sulfide + 4 Fe2+ + 2 L-Methionine + 2 5'-Deoxyadenosine + 2 Oxidized [2Fe-2S] ferredoxin (R12424, EC 2.8.1.8). Catalysed by lipoyl synthase: BCK_10400.
3) Dihydrolipoylprotein <=> Enzyme N6-(dihydrolipoyl)lysine. Dihydrolipoylprotein + Lipoyl-carrier protein E2 <=> Glycine cleavage system H + Enzyme N6-(dihydrolipoyl)lysine (R12432, EC 2.3.1.204). Catalysed by lipoyl-[GcvH]:protein N-lipoyltransferase: BCK_08425.

## Phosphate acetyltransferase-acetate kinase pathway, acetyl-CoA => acetate (module M00579, complete in this genome)
1) Acetyl-CoA <=> Acetyl phosphate. Acetyl-CoA + Orthophosphate <=> CoA + Acetyl phosphate (R00230, EC 2.3.1.8). Catalysed by phosphate acetyltransferase: eutD (BCK_08420).
2) Acetyl phosphate <=> Acetate. ATP + Acetate <=> ADP + Acetyl phosphate (R00315, EC 2.7.2.1). Catalysed by acetate kinase: BCK_12010.

## UDP-GlcA/GalA biosynthesis, UDP-Glc => UDP-GlcA => UDP-GalA (module M00999, complete in this genome)
1) UDP-glucose <=> UDP-glucuronate. UDP-glucose + H2O + 2 NAD+ <=> UDP-glucuronate + 2 NADH + 2 H+ (R00286, EC 1.1.1.22). Catalysed by UDPglucose 6-dehydrogenase: BCK_09050, BCK_09390.
2) UDP-glucuronate <=> UDP-D-galacturonate (R01385, EC 5.1.3.6). Catalysed by UDP-glucuronate 4-epimerase: BCK_09055.

## UDP-XylNAc biosynthesis, UDP-GlcNAc => UDP-XylNAc (module M01005, complete in this genome)
1) UDP-N-acetyl-alpha-D-glucosamine <=> UDP-N-acetyl-2-amino-2-deoxy-D-glucuronate. UDP-N-acetyl-alpha-D-glucosamine + 2 NAD+ + H2O <=> UDP-N-acetyl-2-amino-2-deoxy-D-glucuronate + 2 NADH + 2 H+ (R00421, EC 1.1.1.136). Catalysed by UDP-N-acetyl-D-glucosamine dehydrogenase: BCK_05600.
2) UDP-N-acetyl-2-amino-2-deoxy-D-glucuronate <=> UDP-N-acetyl-alpha-D-xylosamine. UDP-N-acetyl-2-amino-2-deoxy-D-glucuronate <=> UDP-N-acetyl-alpha-D-xylosamine + CO2 (R13350, EC 4.1.1.128). Catalysed by UDP-N-acetyl-alpha-D-glucosaminuronate decarboxylase: BCK_05595.

## beta-Oxidation (module M00087, partly present)
1) Palmitoyl-CoA <=> trans-Hexadec-2-enoyl-CoA. Reaction R01279. No gene is listed for this step.
2) trans-Hexadec-2-enoyl-CoA <=> (S)-3-Hydroxyhexadecanoyl-CoA. (S)-3-Hydroxyhexadecanoyl-CoA <=> trans-Hexadec-2-enoyl-CoA + H2O (R04738, EC 4.2.1.17). Catalysed by enoyl-CoA hydratase: BCK_12610.
3) (S)-3-Hydroxyhexadecanoyl-CoA <=> 3-Oxopalmitoyl-CoA. (S)-3-Hydroxyhexadecanoyl-CoA + NAD+ <=> 3-Oxopalmitoyl-CoA + NADH + H+ (R04737, EC 1.1.1.35). Catalysed by 3-hydroxyacyl-CoA dehydrogenase: BCK_10220.
4) 3-Oxopalmitoyl-CoA <=> Tetradecanoyl-CoA + Acetyl-CoA. Tetradecanoyl-CoA + Acetyl-CoA <=> CoA + 3-Oxopalmitoyl-CoA (R03991, EC 2.3.1.16). Catalysed by acetyl-CoA acyltransferase: BCK_10225.
5) Tetradecanoyl-CoA <=> trans-Tetradec-2-enoyl-CoA. Reaction R03990. No gene is listed for this step.
6) trans-Tetradec-2-enoyl-CoA <=> (S)-3-Hydroxytetradecanoyl-CoA. (S)-3-Hydroxytetradecanoyl-CoA <=> trans-Tetradec-2-enoyl-CoA + H2O (R04740, EC 4.2.1.17). Catalysed by enoyl-CoA hydratase: BCK_12610.
7) (S)-3-Hydroxytetradecanoyl-CoA <=> 3-Oxotetradecanoyl-CoA. (S)-3-Hydroxytetradecanoyl-CoA + NAD+ <=> 3-Oxotetradecanoyl-CoA + NADH (R04739, EC 1.1.1.35). Catalysed by 3-hydroxyacyl-CoA dehydrogenase: BCK_10220.
8) 3-Oxotetradecanoyl-CoA <=> Lauroyl-CoA + Acetyl-CoA. Lauroyl-CoA + Acetyl-CoA <=> CoA + 3-Oxotetradecanoyl-CoA (R03858, EC 2.3.1.16). Catalysed by acetyl-CoA acyltransferase: BCK_10225.
9) Lauroyl-CoA <=> 2-trans-Dodecenoyl-CoA. Reaction R03857. No gene is listed for this step.
10) 2-trans-Dodecenoyl-CoA <=> (S)-3-Hydroxydodecanoyl-CoA. (S)-3-Hydroxydodecanoyl-CoA <=> 2-trans-Dodecenoyl-CoA + H2O (R04170, EC 4.2.1.17). Catalysed by enoyl-CoA hydratase: BCK_12610.
11) (S)-3-Hydroxydodecanoyl-CoA <=> 3-Oxododecanoyl-CoA. (S)-3-Hydroxydodecanoyl-CoA + NAD+ <=> 3-Oxododecanoyl-CoA + NADH + H+ (R04741, EC 1.1.1.35). Catalysed by 3-hydroxyacyl-CoA dehydrogenase: BCK_10220.
12) 3-Oxododecanoyl-CoA <=> Decanoyl-CoA + Acetyl-CoA. Decanoyl-CoA + Acetyl-CoA <=> CoA + 3-Oxododecanoyl-CoA (R04742, EC 2.3.1.16). Catalysed by acetyl-CoA acyltransferase: BCK_10225.
13) Decanoyl-CoA <=> trans-Dec-2-enoyl-CoA. Reaction R04754. No gene is listed for this step.
14) trans-Dec-2-enoyl-CoA <=> (S)-Hydroxydecanoyl-CoA. (S)-Hydroxydecanoyl-CoA <=> trans-Dec-2-enoyl-CoA + H2O (R04744, EC 4.2.1.17). Catalysed by enoyl-CoA hydratase: BCK_12610.
15) (S)-Hydroxydecanoyl-CoA <=> 3-Oxodecanoyl-CoA. (S)-Hydroxydecanoyl-CoA + NAD+ <=> 3-Oxodecanoyl-CoA + NADH + H+ (R04743, EC 1.1.1.35). Catalysed by 3-hydroxyacyl-CoA dehydrogenase: BCK_10220.
16) 3-Oxodecanoyl-CoA <=> Octanoyl-CoA + Acetyl-CoA. Octanoyl-CoA + Acetyl-CoA <=> CoA + 3-Oxodecanoyl-CoA (R03778, EC 2.3.1.16). Catalysed by acetyl-CoA acyltransferase: BCK_10225.
17) Octanoyl-CoA <=> trans-Oct-2-enoyl-CoA. Reaction R03777. No gene is listed for this step.
18) trans-Oct-2-enoyl-CoA <=> (S)-3-Hydroxyoctanoyl-CoA. (S)-3-Hydroxyoctanoyl-CoA <=> trans-Oct-2-enoyl-CoA + H2O (R04746, EC 4.2.1.17). Catalysed by enoyl-CoA hydratase: BCK_12610.
19) (S)-3-Hydroxyoctanoyl-CoA <=> 3-Oxooctanoyl-CoA. (S)-3-Hydroxyoctanoyl-CoA + NAD+ <=> 3-Oxooctanoyl-CoA + NADH + H+ (R04745, EC 1.1.1.35). Catalysed by 3-hydroxyacyl-CoA dehydrogenase: BCK_10220.
20) 3-Oxooctanoyl-CoA <=> Hexanoyl-CoA + Acetyl-CoA. Hexanoyl-CoA + Acetyl-CoA <=> CoA + 3-Oxooctanoyl-CoA (R04747, EC 2.3.1.16). Catalysed by acetyl-CoA acyltransferase: BCK_10225.
21) Hexanoyl-CoA <=> trans-Hex-2-enoyl-CoA. Hexanoyl-CoA + FAD <=> trans-Hex-2-enoyl-CoA + FADH2 (R04751, EC 1.3.8.1). Catalysed by butyryl-CoA dehydrogenase: BCK_08645.
22) trans-Hex-2-enoyl-CoA <=> (S)-Hydroxyhexanoyl-CoA. Reaction R04749. No gene is listed for this step.
23) (S)-Hydroxyhexanoyl-CoA <=> 3-Oxohexanoyl-CoA. (S)-Hydroxyhexanoyl-CoA + NAD+ <=> 3-Oxohexanoyl-CoA + NADH + H+ (R04748, EC 1.1.1.35). Catalysed by 3-hydroxyacyl-CoA dehydrogenase: BCK_10220.
24) 3-Oxohexanoyl-CoA <=> Butanoyl-CoA + Acetyl-CoA. Acetyl-CoA + Butanoyl-CoA <=> CoA + 3-Oxohexanoyl-CoA (R01177, EC 2.3.1.16, 2.3.1.9). Catalysed by acetyl-CoA C-acetyltransferase: BCK_08630, BCK_15090, BCK_17120; acetyl-CoA acyltransferase: BCK_10225.
25) Butanoyl-CoA <=> Crotonoyl-CoA. Butanoyl-CoA + FAD <=> FADH2 + Crotonoyl-CoA (R01175, EC 1.3.8.1). Catalysed by butyryl-CoA dehydrogenase: BCK_08645.
26) Crotonoyl-CoA <=> (S)-3-Hydroxybutanoyl-CoA. (S)-3-Hydroxybutanoyl-CoA <=> Crotonoyl-CoA + H2O (R03026, EC 4.2.1.150, 4.2.1.17). Catalysed by short-chain-enoyl-CoA hydratase: BCK_22095; enoyl-CoA hydratase: BCK_12610.
27) (S)-3-Hydroxybutanoyl-CoA <=> Acetoacetyl-CoA. (S)-3-Hydroxybutanoyl-CoA + NAD+ <=> Acetoacetyl-CoA + NADH + H+ (R01975, EC 1.1.1.35). Catalysed by 3-hydroxyacyl-CoA dehydrogenase: BCK_10220.
28) Acetoacetyl-CoA <=> Acetyl-CoA. 2 Acetyl-CoA <=> CoA + Acetoacetyl-CoA (R00238, EC 2.3.1.16, 2.3.1.9). Catalysed by acetyl-CoA C-acetyltransferase: BCK_08630, BCK_15090, BCK_17120; acetyl-CoA acyltransferase: BCK_10225.

## Heme biosynthesis, plants and bacteria, glutamate => heme (module M00121, partly present)
1) L-Glutamate <=> L-Glutamyl-tRNA(Glu). tRNA(Glu) + L-Glutamate + ATP <=> L-Glutamyl-tRNA(Glu) + Diphosphate + AMP (R05578, EC 6.1.1.24). Catalysed by nondiscriminating glutamyl-tRNA synthetase: gltX (BCK_07440).
2) L-Glutamyl-tRNA(Glu) <=> (S)-4-Amino-5-oxopentanoate. Reaction R04109 (hemA), as in step 1 of module M00926.
3) (S)-4-Amino-5-oxopentanoate <=> 5-Aminolevulinate. Reaction R02272 (BCK_05480, BCK_12890), as in step 2 of module M00926.
4) 5-Aminolevulinate <=> Porphobilinogen. Reaction R00036 (BCK_12885), as in step 3 of module M00926.
5) Porphobilinogen <=> Hydroxymethylbilane. Reaction R00084 (hemC), as in step 4 of module M00926.
6) Hydroxymethylbilane <=> Uroporphyrinogen III. Reaction R03165 (hemD, BCK_23910), as in step 5 of module M00926.
7) Uroporphyrinogen III <=> Coproporphyrinogen III. Reaction R03197 (hemE), as in step 6 of module M00926.
8) Coproporphyrinogen III <=> Protoporphyrinogen IX. Coproporphyrinogen III + 2 S-Adenosyl-L-methionine <=> Protoporphyrinogen IX + 2 CO2 + 2 L-Methionine + 2 5'-Deoxyadenosine (R06895, EC 1.3.98.3). Catalysed by oxygen-independent coproporphyrinogen III oxidase: BCK_03840, BCK_13595.
9) Protoporphyrinogen IX <=> Protoporphyrin. Protoporphyrinogen IX + 3 Oxygen <=> Protoporphyrin + 3 Hydrogen peroxide (R03222, EC 1.3.3.4). Catalysed by protoporphyrinogen/coproporphyrinogen III oxidase: BCK_02970, BCK_22830.
10) Protoporphyrin <=> Heme. Protoporphyrin + Fe2+ <=> Heme + 2 H+ (R00310, EC 4.98.1.1). Catalysed by protoporphyrin/coproporphyrin ferrochelatase: BCK_02600, BCK_02975.

## Lysine biosynthesis, succinyl-DAP pathway, aspartate => lysine (module M00016, partly present)
1) L-Aspartate <=> 4-Phospho-L-aspartate. Reaction R00480 (BCK_16250, BCK_25575), as in step 1 of module M00525.
2) 4-Phospho-L-aspartate <=> L-Aspartate 4-semialdehyde. Reaction R02291 (BCK_16245, BCK_22780), as in step 2 of module M00525.
3) L-Aspartate 4-semialdehyde <=> (2S,4S)-4-Hydroxy-2,3,4,5-tetrahydrodipicolinate. Reaction R10147 (BCK_16255, BCK_20710, BCK_26503), as in step 3 of module M00525.
4) (2S,4S)-4-Hydroxy-2,3,4,5-tetrahydrodipicolinate <=> 2,3,4,5-Tetrahydrodipicolinate. Reaction R04198 (BCK_00715), as in step 4 of module M00525. Alternatively: Reaction R04199 (BCK_00715), as in step 4 of module M00525.
5) 2,3,4,5-Tetrahydrodipicolinate <=> N-Succinyl-2-L-amino-6-oxoheptanedioate. Reaction R04365. No gene is listed for this step.
6) N-Succinyl-2-L-amino-6-oxoheptanedioate <=> N-Succinyl-LL-2,6-diaminoheptanedioate. N-Succinyl-LL-2,6-diaminoheptanedioate + 2-Oxoglutarate <=> N-Succinyl-2-L-amino-6-oxoheptanedioate + L-Glutamate (R04475, EC 2.6.1.17). Catalysed by acetylornithine/N-succinyldiaminopimelate aminotransferase: argD, BCK_19760.
7) N-Succinyl-LL-2,6-diaminoheptanedioate <=> LL-2,6-Diaminoheptanedioate. N-Succinyl-LL-2,6-diaminoheptanedioate + H2O <=> Succinate + LL-2,6-Diaminoheptanedioate (R02734, EC 3.5.1.18). Catalysed by succinyl-diaminopimelate desuccinylase: BCK_11660.
8) LL-2,6-Diaminoheptanedioate <=> meso-2,6-Diaminoheptanedioate. Reaction R02735 (dapF), as in step 8 of module M00525.
9) meso-2,6-Diaminoheptanedioate <=> L-Lysine. Reaction R00451 (BCK_01280), as in step 9 of module M00525.

## Thiamine biosynthesis, prokaryotes, AIR (+ DXP/glycine) => TMP/TPP (module M00895, partly present)
1) Sulfur-carrier protein <=> Adenylyl-[sulfur-carrier protein]. Sulfur-carrier protein + ATP <=> Adenylyl-[sulfur-carrier protein] + Diphosphate (R07459, EC 2.7.7.73). Catalysed by sulfur carrier protein ThiS adenylyltransferase: BCK_04470.
2) Adenylyl-[sulfur-carrier protein] <=> Thiocarboxy-[sulfur-carrier protein]. [Enzyme]-S-sulfanylcysteine + Adenylyl-[sulfur-carrier protein] + Reduced acceptor <=> AMP + Thiocarboxy-[sulfur-carrier protein] + [Enzyme]-cysteine + Acceptor (R07461, EC 2.8.1.4). Catalysed by tRNA uracil 4-sulfurtransferase: BCK_11960.
3) New starting compound: Glycine <=> Iminoglycine. Glycine + Oxygen <=> Iminoglycine + Hydrogen peroxide (R07463, EC 1.4.3.19). Catalysed by glycine oxidase: BCK_04485.
4) 1-Deoxy-D-xylulose 5-phosphate + Iminoglycine + Thiocarboxy-[sulfur-carrier protein] <=> 2-[(2R,5Z)-2-Carboxy-4-methylthiazol-5(2H)-ylidene]ethyl phosphate. 1-Deoxy-D-xylulose 5-phosphate + Iminoglycine + Thiocarboxy-[sulfur-carrier protein] <=> 2-[(2R,5Z)-2-Carboxy-4-methylthiazol-5(2H)-ylidene]ethyl phosphate + Sulfur-carrier protein + 2 H2O (R10247, EC 2.8.1.10). Catalysed by thiazole synthase: thiG (BCK_04475).
5) 2-[(2R,5Z)-2-Carboxy-4-methylthiazol-5(2H)-ylidene]ethyl phosphate <=> 2-(2-Carboxy-4-methylthiazol-5-yl)ethyl phosphate (R09977, EC 5.3.99.10). Catalysed by thiazole tautomerase (transcriptional regulator TenI): BCK_04490.
6) New starting compound: Aminoimidazole ribotide <=> 4-Amino-2-methyl-5-(phosphooxymethyl)pyrimidine. Aminoimidazole ribotide + S-Adenosyl-L-methionine <=> 4-Amino-2-methyl-5-(phosphooxymethyl)pyrimidine + 5'-Deoxyadenosine + L-Methionine + Formate + CO (R03472, EC 4.1.99.17). Catalysed by phosphomethylpyrimidine synthase: BCK_09250.
7) 4-Amino-2-methyl-5-(phosphooxymethyl)pyrimidine <=> 4-Amino-5-hydroxymethyl-2-methylpyrimidine diphosphate. Reaction R04509 (BCK_04465), as in step 3 of module M00899.
8) 4-Amino-5-hydroxymethyl-2-methylpyrimidine diphosphate + 2-(2-Carboxy-4-methylthiazol-5-yl)ethyl phosphate <=> Thiamin monophosphate. 4-Amino-5-hydroxymethyl-2-methylpyrimidine diphosphate + 2-(2-Carboxy-4-methylthiazol-5-yl)ethyl phosphate <=> Thiamin monophosphate + Diphosphate + CO2 (R10712, EC 2.5.1.3). Catalysed by thiamine-phosphate pyrophosphorylase: thiE.
9) Thiamin monophosphate <=> Thiamin diphosphate. Reaction R00617. No gene is listed for this step.

## NAD biosynthesis, tryptophan => quinolinate => NAD (module M00912, partly present)
1) L-Tryptophan <=> L-Formylkynurenine. L-Tryptophan + Oxygen <=> L-Formylkynurenine (R00678, EC 1.13.11.11). Catalysed by tryptophan 2,3-dioxygenase: BCK_21115.
2) L-Formylkynurenine <=> L-Kynurenine. L-Formylkynurenine + H2O <=> Formate + L-Kynurenine (R01959, EC 3.5.1.9). Catalysed by arylformamidase: BCK_21110.
3) L-Kynurenine <=> 3-Hydroxy-L-kynurenine. Reaction R01960. No gene is listed for this step.
4) 3-Hydroxy-L-kynurenine <=> 3-Hydroxyanthranilate. 3-Hydroxy-L-kynurenine + H2O <=> 3-Hydroxyanthranilate + L-Alanine (R02668, EC 3.7.1.3). Catalysed by kynureninase: BCK_21105.
5) 3-Hydroxyanthranilate <=> 2-Amino-3-carboxymuconate semialdehyde. 3-Hydroxyanthranilate + Oxygen <=> 2-Amino-3-carboxymuconate semialdehyde (R02665, EC 1.13.11.6). Catalysed by 3-hydroxyanthranilate 3,4-dioxygenase: BCK_24250.
6) 2-Amino-3-carboxymuconate semialdehyde <=> Quinolinate. Quinolinate + H2O <=> 2-Amino-3-carboxymuconate semialdehyde (R04293). Non-enzymatic.
7) Quinolinate <=> Nicotinate D-ribonucleotide. Reaction R03348 (BCK_13045), as in step 3 of module M00115.
8) Nicotinate D-ribonucleotide <=> Deamino-NAD+. Reaction R03005 (nadD), as in step 4 of module M00115.
9) Deamino-NAD+ <=> NAD+. Reaction R00189 (nadE), as in step 5 of module M00115.

## De novo pyrimidine biosynthesis, glutamine (+ PRPP) => UMP (module M00051, partly present)
1) L-Glutamine <=> Carbamoyl phosphate. 2 ATP + L-Glutamine + HCO3- + H2O <=> 2 ADP + Orthophosphate + L-Glutamate + Carbamoyl phosphate (R00575, EC 6.3.5.5). Catalysed by carbamoyl-phosphate synthase large subunit: carB (BCK_15805); carbamoyl-phosphate synthase small subunit: BCK_15800.
2) Carbamoyl phosphate <=> N-Carbamoyl-L-aspartate. Carbamoyl phosphate + L-Aspartate <=> Orthophosphate + N-Carbamoyl-L-aspartate (R01397, EC 2.1.3.2). Catalysed by aspartate carbamoyltransferase catalytic subunit: pyrB (BCK_15790).
3) N-Carbamoyl-L-aspartate <=> (S)-Dihydroorotate. (S)-Dihydroorotate + H2O <=> N-Carbamoyl-L-aspartate (R01993, EC 3.5.2.3). Catalysed by dihydroorotase: BCK_10910, pyrC (BCK_15795).
4) (S)-Dihydroorotate <=> Orotate. (S)-Dihydroorotate + NAD+ <=> Orotate + H+ + NADH (R01869, EC 1.3.1.14). Catalysed by dihydroorotate dehydrogenase electron transfer subunit: BCK_15810; dihydroorotate dehydrogenase (NAD+) catalytic subunit: BCK_15815.
5) Orotate + 5-Phospho-alpha-D-ribose 1-diphosphate <=> Orotidine 5'-phosphate. Orotidine 5'-phosphate + Diphosphate <=> Orotate + 5-Phospho-alpha-D-ribose 1-diphosphate (R01870, EC 2.4.2.10). Catalysed by orotate phosphoribosyltransferase: pyrE (BCK_15825).
6) Orotidine 5'-phosphate <=> UMP. Orotidine 5'-phosphate <=> UMP + CO2 (R00965, EC 4.1.1.23). Catalysed by orotidine-5'-phosphate decarboxylase: BCK_15820.

## Leucine degradation, leucine => acetoacetate + acetyl-CoA (module M00036, partly present)
1) L-Leucine <=> 4-Methyl-2-oxopentanoate. L-Leucine + 2-Oxoglutarate <=> 4-Methyl-2-oxopentanoate + L-Glutamate (R01090, EC 2.6.1.42). Catalysed by branched-chain amino acid aminotransferase: BCK_01395, BCK_25345.
2) 4-Methyl-2-oxopentanoate + Enzyme N6-(lipoyl)lysine => [Dihydrolipoyllysine-residue (2-methylpropanoyl)transferase] S-(3-methylbutanoyl)dihydrolipoyllysine. 4-Methyl-2-oxopentanoate + Thiamin diphosphate <=> 3-Methyl-1-hydroxybutyl-ThPP + CO2 (R07601, EC 1.2.4.4). Catalysed by 2-oxoisovalerate dehydrogenase E1 component subunit alpha: BCK_14370; 2-oxoisovalerate dehydrogenase E1 component subunit beta: BCK_14375. Then: 3-Methyl-1-hydroxybutyl-ThPP + Enzyme N6-(lipoyl)lysine <=> [Dihydrolipoyllysine-residue (2-methylpropanoyl)transferase] S-(3-methylbutanoyl)dihydrolipoyllysine + Thiamin diphosphate (R07602, EC 1.2.4.4). Catalysed by 2-oxoisovalerate dehydrogenase E1 component subunit alpha: BCK_14370; 2-oxoisovalerate dehydrogenase E1 component subunit beta: BCK_14375.
3) [Dihydrolipoyllysine-residue (2-methylpropanoyl)transferase] S-(3-methylbutanoyl)dihydrolipoyllysine <=> 3-Methylbutanoyl-CoA + Enzyme N6-(dihydrolipoyl)lysine. 3-Methylbutanoyl-CoA + Enzyme N6-(dihydrolipoyl)lysine <=> CoA + [Dihydrolipoyllysine-residue (2-methylpropanoyl)transferase] S-(3-methylbutanoyl)dihydrolipoyllysine (R04097, EC 2.3.1.168). Catalysed by 2-oxoisovalerate dehydrogenase E2 component (dihydrolipoyl transacylase): BCK_14380.
4) Enzyme N6-(dihydrolipoyl)lysine <=> Enzyme N6-(lipoyl)lysine. Reaction R07618 (BCK_14365, BCK_15385, acoL), as in step 6 of module M00009.
5) From the product of step 3: 3-Methylbutanoyl-CoA <=> 3-Methylcrotonyl-CoA. Reaction R04095. No gene is listed for this step.
6) 3-Methylcrotonyl-CoA <=> 3-Methylglutaconyl-CoA. Reaction R04138. No gene is listed for this step.
7) 3-Methylglutaconyl-CoA <=> (S)-3-Hydroxy-3-methylglutaryl-CoA. Reaction R02085. No gene is listed for this step.
8) (S)-3-Hydroxy-3-methylglutaryl-CoA <=> Acetoacetate. (S)-3-Hydroxy-3-methylglutaryl-CoA <=> Acetyl-CoA + Acetoacetate (R01360, EC 4.1.3.4). Catalysed by hydroxymethylglutaryl-CoA lyase: BCK_22100.

## Tryptophan metabolism, tryptophan => kynurenine => 2-aminomuconate (module M00038, partly present)
1) L-Tryptophan <=> L-Formylkynurenine. Reaction R00678 (BCK_21115), as in step 1 of module M00912.
2) L-Formylkynurenine <=> L-Kynurenine. Reaction R01959 (BCK_21110), as in step 2 of module M00912.
3) L-Kynurenine <=> 3-Hydroxy-L-kynurenine. Reaction R01960. No gene is listed for this step.
4) 3-Hydroxy-L-kynurenine <=> 3-Hydroxyanthranilate. Reaction R02668 (BCK_21105), as in step 4 of module M00912.
5) 3-Hydroxyanthranilate <=> 2-Amino-3-carboxymuconate semialdehyde. Reaction R02665 (BCK_24250), as in step 5 of module M00912.
6) 2-Amino-3-carboxymuconate semialdehyde <=> 2-Aminomuconate semialdehyde. 2-Amino-3-carboxymuconate semialdehyde <=> 2-Aminomuconate semialdehyde + CO2 (R04323, EC 4.1.1.45). Catalysed by aminocarboxymuconate-semialdehyde decarboxylase: BCK_24245.
7) 2-Aminomuconate semialdehyde <=> 2-Aminomuconate. 2-Aminomuconate semialdehyde + NAD+ + H2O <=> 2-Aminomuconate + H+ + NADH (R03889, EC 1.2.1.32). Catalysed by aminomuconate-semialdehyde/2-hydroxymuconate-6-semialdehyde dehydrogenase: BCK_24235.

## Pyrimidine deoxyribonucleotide biosynthesis, UDP => dTTP (module M00938, partly present)
1) UDP <=> dUDP. Reaction R02018 (BCK_01620, BCK_01625, nrdF), as in step 7 of module M00053.
2) dUDP <=> dUTP. Reaction R02331 (ndk), as in step 8 of module M00053.
3) dUTP <=> dUMP. Reaction R02100. No gene is listed for this step.
4) dUMP <=> dTMP. dUMP + 5,10-Methylenetetrahydrofolate <=> Dihydrofolate + dTMP (R02101, EC 2.1.1.45). Catalysed by thymidylate synthase: thyA (BCK_23640).
5) dTMP <=> dTDP. ATP + dTMP <=> ADP + dTDP (R02094, EC 2.7.4.9). Catalysed by dTMP kinase: tmk (BCK_07725).
6) dTDP <=> dTTP. ATP + dTDP <=> ADP + dTTP (R02093, EC 2.7.4.6). Catalysed by nucleoside-diphosphate kinase: ndk.

## Tyrosine degradation, tyrosine => homogentisate (module M00044, partly present)
1) L-Tyrosine <=> 3-(4-Hydroxyphenyl)pyruvate. L-Tyrosine + 2-Oxoglutarate <=> 3-(4-Hydroxyphenyl)pyruvate + L-Glutamate (R00734, EC 2.6.1.1, 2.6.1.9). Catalysed by aspartate aminotransferase: BCK_00650; histidinol-phosphate aminotransferase: BCK_00785, BCK_20125. Alternatively: L-Tyrosine + H2O + Oxygen <=> 3-(4-Hydroxyphenyl)pyruvate + Ammonia + Hydrogen peroxide (R00729, EC 1.4.3.2). Catalysed by L-amino-acid oxidase: BCK_24490, BCK_24920.
2) 3-(4-Hydroxyphenyl)pyruvate <=> Homogentisate. 3-(4-Hydroxyphenyl)pyruvate + Oxygen <=> Homogentisate + CO2 (R02521, EC 1.13.11.27). Catalysed by 4-hydroxyphenylpyruvate dioxygenase: BCK_06715.
3) Homogentisate <=> 4-Maleylacetoacetate. Homogentisate + Oxygen <=> 4-Maleylacetoacetate (R02519, EC 1.13.11.5). Catalysed by homogentisate 1,2-dioxygenase: BCK_06705.
4) 4-Maleylacetoacetate <=> 4-Fumarylacetoacetate. Reaction R03181. No gene is listed for this step.
5) 4-Fumarylacetoacetate <=> Acetoacetate + Fumarate. Reaction R01364. No gene is listed for this step.

## Assimilatory sulfate reduction, sulfate => H2S (module M00176, partly present)
1) Sulfate <=> Adenylyl sulfate. ATP + Sulfate <=> Diphosphate + Adenylyl sulfate (R00529, EC 2.7.7.4). Catalysed by sulfate adenylyltransferase: sat (BCK_01265).
2) Adenylyl sulfate <=> 3'-Phosphoadenylyl sulfate. ATP + Adenylyl sulfate <=> ADP + 3'-Phosphoadenylyl sulfate (R00509, EC 2.7.1.25). Catalysed by adenylylsulfate kinase: BCK_01260.
3) 3'-Phosphoadenylyl sulfate <=> Sulfite. Thioredoxin + 3'-Phosphoadenylyl sulfate <=> Thioredoxin disulfide + Sulfite + Adenosine 3',5'-bisphosphate (R02021, EC 1.8.4.8). Catalysed by phosphoadenosine phosphosulfate reductase: BCK_01270.
4) Sulfite <=> Hydrogen sulfide. Hydrogen sulfide + 3 NADP+ + 3 H2O <=> Sulfite + 3 NADPH + 3 H+ (R00858, EC 1.8.1.2). Catalysed by sulfite reductase (NADPH) flavoprotein alpha-component: BCK_11385.

## Assimilatory nitrate reduction, nitrate => ammonia (module M00531, partly present)
1) Nitrate <=> Nitrite. Nitrite + Acceptor + H2O <=> Nitrate + Reduced acceptor (R00798, EC 1.7.99.-). Catalysed by nitrate reductase / nitrite oxidoreductase, alpha subunit: narG (BCK_23990); nitrate reductase / nitrite oxidoreductase, beta subunit: narH (BCK_23985); nitrate reductase gamma subunit: BCK_23975.
2) Nitrite <=> Ammonia. Ammonia + 2 H2O + 6 Oxidized ferredoxin <=> Nitrite + 6 Reduced ferredoxin + 6 H+ (R00790, EC 1.7.7.1). Catalysed by ferredoxin-nitrite reductase: BCK_01255. Alternatively: Ammonia + 3 NAD+ + 2 H2O <=> Nitrite + 3 NADH + 3 H+ (R00787, EC 1.7.1.4). Catalysed by nitrite reductase [NAD(P)H] small subunit: BCK_23905; nitrite reductase [NAD(P)H] large subunit: BCK_23900. Alternatively: Ammonia + 3 NADP+ + 2 H2O <=> Nitrite + 3 NADPH + 3 H+ (R00789, EC 1.7.1.4). Catalysed by nitrite reductase [NAD(P)H] small subunit: BCK_23905; nitrite reductase [NAD(P)H] large subunit: BCK_23900.

## Molybdenum cofactor biosynthesis, GTP => molybdenum cofactor (module M00880, partly present)
1) GTP <=> (8S)-3',8-Cyclo-7,8-dihydroguanosine 5'-triphosphate. Reaction R09394. No gene is listed for this step.
2) (8S)-3',8-Cyclo-7,8-dihydroguanosine 5'-triphosphate <=> Precursor Z. (8S)-3',8-Cyclo-7,8-dihydroguanosine 5'-triphosphate + H2O <=> Precursor Z + Diphosphate (R11372, EC 4.6.1.17). Catalysed by cyclic pyranopterin monophosphate synthase: moaC (BCK_11565).
3) Precursor Z <=> Molybdopterin. Precursor Z + 2 Thiocarboxy-[sulfur-carrier protein] <=> Molybdopterin + 2 Sulfur-carrier protein (R09395, EC 2.8.1.12). Catalysed by molybdopterin synthase catalytic subunit: BCK_11580, BCK_17435, BCK_23950.
4) Molybdopterin <=> Adenylated molybdopterin. ATP + Molybdopterin <=> Diphosphate + Adenylated molybdopterin (R09726, EC 2.7.7.75). Catalysed by molybdopterin adenylyltransferase: BCK_11340.
5) Adenylated molybdopterin <=> Molybdoenzyme molybdenum cofactor. Adenylated molybdopterin + Molybdate <=> Molybdoenzyme molybdenum cofactor + AMP + H2O (R09735, EC 2.10.1.1). Catalysed by molybdopterin molybdotransferase: BCK_11570, BCK_17430, BCK_23955.

## Adenine ribonucleotide degradation, AMP => Urate (module M00958, partly present)
1) AMP <=> IMP. Reaction R00181. No gene is listed for this step.
2) IMP <=> Inosine. IMP + H2O <=> Inosine + Orthophosphate (R01126, EC 3.1.3.5). Catalysed by 5'-nucleotidase: BCK_14690, BCK_22245; 5'-nucleotidase / UDP-sugar diphosphatase: BCK_19310.
3) From the substrate of step 1: AMP <=> Adenosine. AMP + H2O <=> Adenosine + Orthophosphate (R00183, EC 3.1.3.5). Catalysed by 5'-nucleotidase: BCK_14690, BCK_22245; 5'-nucleotidase / UDP-sugar diphosphatase: BCK_19310.
4) Adenosine <=> Inosine. Adenosine + H2O <=> Inosine + Ammonia (R01560, EC 3.5.4.4). Catalysed by purine-nucleoside/S-methyl-5'-thioadenosine phosphorylase / adenosine deaminase: BCK_15730.
5) Inosine <=> Hypoxanthine. Inosine + Orthophosphate <=> Hypoxanthine + alpha-D-Ribose 1-phosphate (R01863, EC 2.4.2.1). Catalysed by purine-nucleoside phosphorylase: BCK_14760; purine-nucleoside phosphorylase: deoD (BCK_01060); purine-nucleoside/S-methyl-5'-thioadenosine phosphorylase / adenosine deaminase: BCK_15730.
6) Hypoxanthine <=> Xanthine. Reaction R01768 or R01769. No gene is listed for this step.
7) Xanthine <=> Urate. Reaction R02103 or R02107. No gene is listed for this step.

## Isoleucine biosynthesis, pyruvate => 2-oxobutanoate (module M00535, partly present)
1) Pyruvate <=> (R)-2-Methylmalate. Reaction R07399. No gene is listed for this step.
